Fatty acid biosynthesis in an organism or community that the file does not name
Subsystem of bin64.mdl (vicru93/Community-scale-metabolic-modelling-in-AD), a genome-scale metabolic model of an organism or community that the file does not name. It holds 35 reactions and 38 genes.
The model file names no subsystems; reactions are grouped by the subsystem or pathway that their identifiers have in BiGG, VMH, KEGG or MetaCyc, so a group may be only a fragment of its pathway.

1. (3R)-3-Hydroxybutanoyl-[acyl-carrier-protein] hydro-lyase, EC 4.2.1.58, 4.2.1.61, 2.3.1.85, 4.2.1.59, 2.3.1.86
   (R)-3-Hydroxyoctanoyl-[acyl-carrier protein] ⇌ H2O + (2E)-Octenoyl-[acp]  (cytosol)
   Genes: bin64.fa_assembly.RAST.CDS.1288 and bin64.fa_assembly.RAST.CDS.1288_mRNA
   KEGG R04537; MetaNetX MNXR94888

2. Octanoyl-[acyl-carrier protein]:malonyl-CoA C-acyltransferase(decarboxylating, oxoacyl- and enoyl-reducing), EC 1.3.1.9, 2.3.1.86
   NADH + H+ + (2E)-Octenoyl-[acp] → NAD + Octanoyl-ACP  (cytosol)
   Genes: bin64.fa_assembly.RAST.CDS.656
   KEGG R04958; MetaNetX MNXR109249

3. Octanoyl-[acyl-carrier protein]:malonyl-[acyl-carrier-protein] C-acyltransferase (decarboxylating), EC 2.3.1.180, 2.3.1.179, 2.3.1.41, 2.3.1.85, 2.3.1.86
   Octanoyl-ACP + Malonyl-acyl-carrierprotein- → CO2 + 3-oxodecanoyl-acp + ACP  (cytosol)
   Genes: (bin64.fa_assembly.RAST.CDS.655 and bin64.fa_assembly.RAST.CDS.655_mRNA) or (bin64.fa_assembly.RAST.CDS.660_mRNA and bin64.fa_assembly.RAST.CDS.660)
   KEGG R04960; MetaNetX MNXR109251

4. (3R)-3-Hydroxydecanoyl-[acyl-carrier-protein]:NADP+ oxidoreductase, EC 1.1.1.100, 2.3.1.86, 2.3.1.85
   NADP + (R)-3-Hydroxydecanoyl-[acyl-carrier protein] ⇌ NADPH + H+ + 3-oxodecanoyl-acp  (cytosol)
   Genes: (bin64.fa_assembly.RAST.CDS.2591_mRNA and bin64.fa_assembly.RAST.CDS.2591) or bin64.fa_assembly.RAST.CDS.658
   KEGG R04534; MetaNetX MNXR94941

5. [Acyl-carrier-protein] acetyltransferase
   CoA + H+ + hexadecanoyl-acp ⇌ Palmitoyl-CoA + ACP  (cytosol)
   Genes: bin64.fa_assembly.RAST.CDS.657_mRNA and bin64.fa_assembly.RAST.CDS.657
   KEGG R10700; MetaNetX MNXR114020

6. Malonyl-CoA:[acyl-carrier-protein] S-malonyltransferase, EC 2.3.1.39, 2.3.1.86, 2.3.1.85
   H+ + Malonyl-CoA + ACP ⇌ CoA + Malonyl-acyl-carrierprotein-  (cytosol)
   Genes: bin64.fa_assembly.RAST.CDS.659_mRNA and bin64.fa_assembly.RAST.CDS.657_mRNA and bin64.fa_assembly.RAST.CDS.657 and bin64.fa_assembly.RAST.CDS.659
   Rhea 41795; KEGG R01626; MetaNetX MNXR101421

7. butyryl-[acyl-carrier protein]:malonyl-[acyl-carrier-protein] C-acyltransferase (decarboxylating), EC 2.3.1.180, 2.3.1.179, 2.3.1.41, 2.3.1.85, 2.3.1.86
   Butyryl-ACP + Malonyl-acyl-carrierprotein- → CO2 + 3-Oxohexanoyl-[acp] + ACP  (cytosol)
   Genes: (bin64.fa_assembly.RAST.CDS.655 and bin64.fa_assembly.RAST.CDS.655_mRNA) or (bin64.fa_assembly.RAST.CDS.660_mRNA and bin64.fa_assembly.RAST.CDS.660)
   Rhea 42251; KEGG R04952; MetaNetX MNXR109245

8. (3R)-3-Hydroxyhexanoyl-[acyl-carrier-protein]:NADP+ oxidoreductase, EC 1.1.1.100, 2.3.1.86, 2.3.1.85
   NADP + D-3-Hydroxyhexanoyl-[acp] ⇌ NADPH + 3-Oxohexanoyl-[acp]  (cytosol)
   Genes: (bin64.fa_assembly.RAST.CDS.2591_mRNA and bin64.fa_assembly.RAST.CDS.2591) or bin64.fa_assembly.RAST.CDS.658
   KEGG R04953; MetaNetX MNXR122847, MNXR94952

9. acetyl-CoA:[acyl-carrier-protein] S-acetyltransferase, EC 2.3.1.180, 2.3.1.179, 2.3.1.38, 2.3.1.85, 2.3.1.86
   Acetyl-CoA + ACP ⇌ CoA + Acetyl-ACP  (cytosol)
   Genes: bin64.fa_assembly.RAST.CDS.659_mRNA and bin64.fa_assembly.RAST.CDS.659
   KEGG R01624; MetaNetX MNXR95376

10. Acyl-[acyl-carrier-protein]:malonyl-[acyl-carrier-protein] C-acyltransferase (decarboxylating), EC 2.3.1.180, 2.3.1.179, 2.3.1.41, 2.3.1.85, 2.3.1.86
   Malonyl-acyl-carrierprotein- + Acetyl-ACP → CO2 + Acetoacetyl-ACP + ACP  (cytosol)
   Genes: (bin64.fa_assembly.RAST.CDS.655 and bin64.fa_assembly.RAST.CDS.655_mRNA) or (bin64.fa_assembly.RAST.CDS.660_mRNA and bin64.fa_assembly.RAST.CDS.660)
   KEGG R04355; MetaNetX MNXR100912

11. (3R)-3-Hydroxybutanoyl-[acyl-carrier protein]:NADP+ oxidoreductase, EC 1.1.1.100, 2.3.1.86, 2.3.1.85
   NADP + (R)-3-Hydroxybutanoyl-[acyl-carrier protein] ⇌ NADPH + Acetoacetyl-ACP  (cytosol)
   Genes: (bin64.fa_assembly.RAST.CDS.2591_mRNA and bin64.fa_assembly.RAST.CDS.2591) or bin64.fa_assembly.RAST.CDS.658
   KEGG R04533; MetaNetX MNXR94951

12. hexanoyl-[acyl-carrier protein]:malonyl-[acyl-carrier-protein] C-acyltransferase (decarboxylating), EC 2.3.1.180, 2.3.1.179, 2.3.1.41, 2.3.1.85, 2.3.1.86
   H+ + Hexanoyl-ACP + Malonyl-acyl-carrierprotein- → CO2 + 3-oxooctanoyl-acp + ACP  (cytosol)
   Genes: (bin64.fa_assembly.RAST.CDS.655 and bin64.fa_assembly.RAST.CDS.655_mRNA) or (bin64.fa_assembly.RAST.CDS.660_mRNA and bin64.fa_assembly.RAST.CDS.660)
   KEGG R04957; MetaNetX MNXR109248

13. (3R)-3-Hydroxyoctanoyl-[acyl-carrier-protein]:NADP+ oxidoreductase, EC 1.1.1.100, 2.3.1.86, 2.3.1.85
   NADP + (R)-3-Hydroxyoctanoyl-[acyl-carrier protein] ⇌ NADPH + H+ + 3-oxooctanoyl-acp  (cytosol)
   Genes: (bin64.fa_assembly.RAST.CDS.2591_mRNA and bin64.fa_assembly.RAST.CDS.2591) or bin64.fa_assembly.RAST.CDS.658
   KEGG R04536; MetaNetX MNXR94953

14. FabH, EC 2.3.1.180
   Acetyl-CoA + Malonyl-acyl-carrierprotein- → CoA + CO2 + Acetoacetyl-ACP  (cytosol)
   Genes: bin64.fa_assembly.RAST.CDS.655
   Rhea 12083, 12081; KEGG R10707; MetaNetX MNXR100913

15. Decanoyl-[acyl-carrier protein]:malonyl-[acyl-carrier-protein] C-acyltransferase (decarboxylating), EC 2.3.1.180, 2.3.1.179, 2.3.1.41, 2.3.1.85, 2.3.1.86
   Decanoyl-ACP + Malonyl-acyl-carrierprotein- → CO2 + 3-oxododecanoyl-acp + ACP  (cytosol)
   Genes: (bin64.fa_assembly.RAST.CDS.655 and bin64.fa_assembly.RAST.CDS.655_mRNA) or (bin64.fa_assembly.RAST.CDS.660_mRNA and bin64.fa_assembly.RAST.CDS.660)
   KEGG R04963; MetaNetX MNXR109254

16. (3R)-3-Hydroxydodecanoyl-[acyl-carrier-protein]:NADP+ oxidoreductase, EC 1.1.1.100, 2.3.1.86, 2.3.1.85
   NADP + D-3-Hydroxydodecanoyl-[acp] ⇌ NADPH + 3-oxododecanoyl-acp  (cytosol)
   Genes: (bin64.fa_assembly.RAST.CDS.2591_mRNA and bin64.fa_assembly.RAST.CDS.2591) or bin64.fa_assembly.RAST.CDS.658
   KEGG R04964; MetaNetX MNXR94942, MNXR122850

17. dodecanoyl-[acyl-carrier-protein]:malonyl-[acyl-carrier-protein] C-acyltransferase (decarboxylating), EC 2.3.1.180, 2.3.1.179, 2.3.1.41, 2.3.1.85, 2.3.1.86
   Dodecanoyl-ACP + Malonyl-acyl-carrierprotein- → CO2 + 3-oxotetradecanoyl-acp + ACP  (cytosol)
   Genes: (bin64.fa_assembly.RAST.CDS.655 and bin64.fa_assembly.RAST.CDS.655_mRNA) or (bin64.fa_assembly.RAST.CDS.660_mRNA and bin64.fa_assembly.RAST.CDS.660)
   KEGG R04726; MetaNetX MNXR109082

18. (3R)-3-Hydroxytetradecanoyl-[acyl-carrier-protein]:NADP+ oxidoreductase, EC 1.1.1.100, 2.3.1.86, 2.3.1.85
   NADP + HMA ⇌ NADPH + 3-oxotetradecanoyl-acp  (cytosol)
   Genes: (bin64.fa_assembly.RAST.CDS.2591_mRNA and bin64.fa_assembly.RAST.CDS.2591) or bin64.fa_assembly.RAST.CDS.658
   KEGG R04566; MetaNetX MNXR94944

19. Tetradecanoyl-[acyl-carrier protein]:malonyl-[acyl-carrier-protein] C-acyltransferase (decarboxylating), EC 2.3.1.180, 2.3.1.179, 2.3.1.41, 2.3.1.85, 2.3.1.86
   Myristoyl-ACP + Malonyl-acyl-carrierprotein- → CO2 + 3-oxohexadecanoyl-acp + ACP  (cytosol)
   Genes: (bin64.fa_assembly.RAST.CDS.655 and bin64.fa_assembly.RAST.CDS.655_mRNA) or (bin64.fa_assembly.RAST.CDS.660_mRNA and bin64.fa_assembly.RAST.CDS.660)
   KEGG R04968; MetaNetX MNXR109257

20. (3R)-3-Hydroxypalmitoyl-[acyl-carrier-protein]:NADP+ oxidoreductase, EC 1.1.1.100, 2.3.1.86, 2.3.1.85
   NADP + R-3-hydroxypalmitoyl-acyl-carrierprotein- ⇌ NADPH + 3-oxohexadecanoyl-acp  (cytosol)
   Genes: (bin64.fa_assembly.RAST.CDS.2591_mRNA and bin64.fa_assembly.RAST.CDS.2591) or bin64.fa_assembly.RAST.CDS.658
   KEGG R04543; MetaNetX MNXR94946

21. biotin-carboxyl-carrier-protein:carbon-dioxide ligase (ADP-forming), EC 6.3.4.14
   ATP + H2CO3 + Holo-[carboxylase] → ADP + Phosphate + H+ + Carboxybiotin-carboxyl-carrier protein  (cytosol)
   Genes: bin64.fa_assembly.RAST.CDS.645_mRNA and bin64.fa_assembly.RAST.CDS.645 and bin64.fa_assembly.RAST.CDS.1143
   Rhea 13504; KEGG R04385; MetaNetX MNXR96330

22. (3R)-3-Hydroxybutanoyl-[acyl-carrier-protein] hydro-lyase, EC 4.2.1.58
   (R)-3-Hydroxybutanoyl-[acyl-carrier protein] ⇌ H2O + But-2-enoyl-[acyl-carrier protein]  (cytosol)
   Genes: bin64.fa_assembly.RAST.CDS.1288 and bin64.fa_assembly.RAST.CDS.1288_mRNA
   KEGG R04428; MetaNetX MNXR94886

23. Butyryl-[acyl-carrier protein]:malonyl-CoA C-acyltransferase(decarboxylating, oxoacyl- and enoyl-reducing), EC 1.3.1.9, 2.3.1.86
   NADH + 2 H+ + But-2-enoyl-[acyl-carrier protein] → NAD + Butyryl-ACP  (cytosol)
   Genes: bin64.fa_assembly.RAST.CDS.656
   KEGG R04429; MetaNetX MNXR108883

24. (3R)-3-Hydroxypalmitoyl-[acyl-carrier-protein] hydro-lyase, EC 4.2.1.59, 2.3.1.86, 4.2.1.61, 2.3.1.85
   HMA ⇌ H2O + (2E)-Tetradecenoyl-[acp]  (cytosol)
   Genes: bin64.fa_assembly.RAST.CDS.1288 and bin64.fa_assembly.RAST.CDS.1288_mRNA
   KEGG R04568; MetaNetX MNXR94879

25. Tetradecanoyl-[acyl-carrier protein]:malonyl-CoA C-acyltransferase(decarboxylating, oxoacyl- and enoyl-reducing), EC 1.3.1.9, 2.3.1.86
   NADH + 2 H+ + (2E)-Tetradecenoyl-[acp] → NAD + Myristoyl-ACP  (cytosol)
   Genes: bin64.fa_assembly.RAST.CDS.656
   KEGG R04966; MetaNetX MNXR109255

26. (3R)-3-Hydroxybutanoyl-[acyl-carrier-protein] hydro-lyase, EC 4.2.1.59, 2.3.1.86, 4.2.1.58, 2.3.1.85
   D-3-Hydroxyhexanoyl-[acp] ⇌ H2O + (2E)-Hexenoyl-[acp]  (cytosol)
   Genes: bin64.fa_assembly.RAST.CDS.1288 and bin64.fa_assembly.RAST.CDS.1288_mRNA
   KEGG R04954; MetaNetX MNXR122848, MNXR94887

27. Hexanoyl-[acyl-carrier protein]:malonyl-CoA C-acyltransferase(decarboxylating, oxoacyl- and enoyl-reducing), EC 1.3.1.9, 2.3.1.86
   NADH + H+ + (2E)-Hexenoyl-[acp] → NAD + Hexanoyl-ACP  (cytosol)
   Genes: bin64.fa_assembly.RAST.CDS.656
   KEGG R04955; MetaNetX MNXR109246

28. Palmitate:CoA ligase (AMP-forming), EC 6.2.1.3
   ATP + CoA + Palmitate → PPi + AMP + H+ + Palmitoyl-CoA  (cytosol)
   Genes: bin64.fa_assembly.RAST.CDS.2225_mRNA and bin64.fa_assembly.RAST.CDS.747_mRNA and bin64.fa_assembly.RAST.CDS.2026_mRNA and bin64.fa_assembly.RAST.CDS.2532 and bin64.fa_assembly.RAST.CDS.1993_mRNA and bin64.fa_assembly.RAST.CDS.747 and bin64.fa_assembly.RAST.CDS.1644 and bin64.fa_assembly.RAST.CDS.1644_mRNA and bin64.fa_assembly.RAST.CDS.1994_mRNA and bin64.fa_assembly.RAST.CDS.1271_mRNA and bin64.fa_assembly.RAST.CDS.2225 and bin64.fa_assembly.RAST.CDS.2532_mRNA and bin64.fa_assembly.RAST.CDS.1271 and bin64.fa_assembly.RAST.CDS.1993 and bin64.fa_assembly.RAST.CDS.2026 and bin64.fa_assembly.RAST.CDS.1994
   Rhea 30754; KEGG R01280; MetaNetX MNXR99153

29. (3R)-3-Hydroxybutanoyl-[acyl-carrier-protein] hydro-lyase, EC 4.2.1.60, 4.2.1.61, 4.2.1.58, 2.3.1.85, 4.2.1.59, 2.3.1.86
   D-3-Hydroxydodecanoyl-[acp] ⇌ H2O + (2E)-Dodecenoyl-[acp]  (cytosol)
   Genes: bin64.fa_assembly.RAST.CDS.1288 and bin64.fa_assembly.RAST.CDS.1288_mRNA
   KEGG R04965; MetaNetX MNXR94877, MNXR122851

30. Dodecanoyl-[acyl-carrier protein]:malonyl-CoA C-acyltransferase(decarboxylating, oxoacyl- and enoyl-reducing), EC 1.3.1.9, 2.3.1.86
   NADH + 2 H+ + (2E)-Dodecenoyl-[acp] → NAD + Dodecanoyl-ACP  (cytosol)
   Genes: bin64.fa_assembly.RAST.CDS.656
   KEGG R04724; MetaNetX MNXR109080

31. Acetyl-CoA:carbon-dioxide ligase (ADP-forming), EC 6.4.1.2
   ATP + Acetyl-CoA + H2CO3 → ADP + Phosphate + H+ + Malonyl-CoA  (cytosol)
   Genes: (bin64.fa_assembly.RAST.CDS.572 and bin64.fa_assembly.RAST.CDS.543 and bin64.fa_assembly.RAST.CDS.572_mRNA) or (bin64.fa_assembly.RAST.CDS.571 and bin64.fa_assembly.RAST.CDS.543 and bin64.fa_assembly.RAST.CDS.571_mRNA)
   Rhea 11311, 11309; KEGG R00742; MetaNetX MNXR95219

32. (3R)-3-Hydroxypalmitoyl-[acyl-carrier-protein] hydro-lyase, EC 2.3.1.86, 4.2.1.61, 2.3.1.85
   R-3-hydroxypalmitoyl-acyl-carrierprotein- ⇌ H2O + (2E)-Hexadecenoyl-[acp]  (cytosol)
   Genes: bin64.fa_assembly.RAST.CDS.1288 and bin64.fa_assembly.RAST.CDS.1288_mRNA
   KEGG R04544; MetaNetX MNXR94881

33. Hexadecanoyl-[acyl-carrier protein]:malonyl-CoA C-acyltransferase(decarboxylating, oxoacyl- and enoyl-reducing), EC 1.3.1.9, 2.3.1.86
   NADH + H+ + (2E)-Hexadecenoyl-[acp] → NAD + hexadecanoyl-acp  (cytosol)
   Genes: bin64.fa_assembly.RAST.CDS.656
   KEGG R04969; MetaNetX MNXR109258

34. (3R)-3-Hydroxybutanoyl-[acyl-carrier-protein] hydro-lyase, EC 4.2.1.60, 4.2.1.58, 4.2.1.61, 2.3.1.85, 2.3.1.86
   (R)-3-Hydroxydecanoyl-[acyl-carrier protein] ⇌ H2O + H+ + (2E)-Decenoyl-[acp]  (cytosol)
   Genes: bin64.fa_assembly.RAST.CDS.1288 and bin64.fa_assembly.RAST.CDS.1288_mRNA
   KEGG R04535; MetaNetX MNXR94876

35. Decanoyl-[acyl-carrier protein]:malonyl-CoA C-acyltransferase(decarboxylating, oxoacyl- and enoyl-reducing), EC 1.3.1.9, 2.3.1.86
   NADH + 2 H+ + (2E)-Decenoyl-[acp] → NAD + Decanoyl-ACP  (cytosol)
   Genes: bin64.fa_assembly.RAST.CDS.656
   KEGG R04961; MetaNetX MNXR109252